One subsystem of Escherichia_coli_MODEL (pavan-kumar-s/community_modelling), a genome-scale metabolic model of Escherichia coli: 7 reactions and 5 genes.
The model file names no subsystems; reactions are grouped by the subsystem or pathway that their identifiers have in BiGG, VMH, KEGG or MetaCyc, so a group may be only a fragment of its pathway.

reaction | equation | compartment | EC | gene rule | PMID
(2S,3S)-3-hydroxy-2-methylbutanoyl-CoA:NAD+ oxidoreductase | NAD + 2-methyl-3-hydroxy-butyryl-CoA <=> NADH + H+ + 2-Methylacetoacetyl-CoA | cytosol | 1.1.1.35, 1.1.1.178 | Escherichia_coli.CDS.971 and Escherichia_coli.CDS.2507 | -
acetyl-CoA:propanoyl-CoA 2-C-acetyltransferase | Acetyl-CoA + Propionyl-CoA <=> CoA + 2-Methylacetoacetyl-CoA | cytosol | 2.3.1.16, 2.3.1.9 | Escherichia_coli.CDS.972 and Escherichia_coli.CDS.2506 | -
L-Isoleucine:2-oxoglutarate aminotransferase | 2-Oxoglutarate + L-Isoleucine <=> L-Glutamate + 3MOP | cytosol | 2.6.1.42 | Escherichia_coli.CDS.2412 | -
L-Valine:2-oxoglutarate aminotransferase | 2-Oxoglutarate + L-Valine <=> L-Glutamate + 3-Methyl-2-oxobutanoate | cytosol | 2.6.1.6, 2.6.1.42 | Escherichia_coli.CDS.2412 | -
L-Leucine:2-oxoglutarate aminotransferase | 2-Oxoglutarate + L-Leucine <=> L-Glutamate + 4MOP | cytosol | 2.6.1.6, 2.6.1.42, 2.6.1.67 | Escherichia_coli.CDS.2412 | -
(S)-3-Hydroxyisobutyryl-CoA hydro-lyase | H2O + Methacrylyl-CoA <=> (S)-3-Hydroxyisobutyryl-CoA | cytosol | 4.2.1.17 | Escherichia_coli.CDS.971 and Escherichia_coli.CDS.2507 | -
(2S,3S)-3-Hydroxy-2-methylbutanoyl-CoA hydro-liase | 2-methyl-3-hydroxy-butyryl-CoA <=> H2O + Tiglyl-CoA | cytosol | 4.2.1.17 | Escherichia_coli.CDS.971 and Escherichia_coli.CDS.2507 | -

Genes: Escherichia_coli.CDS.971, Escherichia_coli.CDS.2507, Escherichia_coli.CDS.2412, Escherichia_coli.CDS.972, Escherichia_coli.CDS.2506

Subsystem: Valine, leucine and isoleucine degradation